Pentose and glucuronate interconversions in Escherichia coli P0302308 5
Subsystem of AGORA2 Escherichia coli P0302308 5, a genome-scale metabolic model of Escherichia coli P0302308 5, version 2.01. It holds 17 reactions and 17 genes.

reaction | equation | compartment | EC | gene rule | PMID
arabinose-5-phosphate isomerase | D-ribulose 5-phosphate(2-) <-> D-Arabinose 5-phosphate | cytosol | 5.3.1.13 | ECP03023085_RS19500 | -
altronate hydrolase | D-Altronate -> 2-Dehydro-3-deoxy-D-gluconate + H2O | cytosol | 4.2.1.7 | ECP03023085_RS18945 | -
2-dehydro-3-deoxygluconokinase | 2-Dehydro-3-deoxy-D-gluconate + ATP -> 2-Dehydro-3-deoxy-D-gluconate 6-phosphate + ADP + H+ | cytosol | 2.7.1.178, 2.7.1.45 | ECP03023085_RS21205 | -
L-arabinose isomerase | L-arabinose <-> L-Ribulose | cytosol | 5.3.1.4 | ECP03023085_RS01685 | -
glucuronate isomerase (D-glucuronate) | D-glucuronate <-> D-Fructuronate | cytosol | 5.3.1.12 | ECP03023085_RS18950 | -
Mannonate oxidoreductase | D-Mannonate + NAD+ <-> D-Fructuronate + H+ + NADH | cytosol | 1.1.1.57 | ECP03023085_RS25850 or ECP03023085_RS10240 | -
glucuronate isomerase (D-galacturonate) | D-Galacturonate <-> D-Tagaturonate | cytosol | 5.3.1.12 | ECP03023085_RS18950 | -
tagaturonate reductase | D-Altronate + NAD+ <-> H+ + NADH + D-Tagaturonate | cytosol | 1.1.1.58 | ECP03023085_RS10095 | -
3-keto-L-gulonate 6-phosphate decarboxylase | 3-keto-L-gulonate-6-phosphate + H+ -> CO2 + L-Xylulose 5-phosphate | cytosol | 4.1.1.85 | ECP03023085_RS24970 | -
L-ribulose-5-phosphate 3-epimerase | L-Ribulose 5-phosphate <-> L-Xylulose 5-phosphate | cytosol | 5.1.3.22, 5.-.-.- | 1116157.3.4023_38.peg or 1116157.3.4928_37.peg | -
Lacaldehyde reductase (R-propane-1,2-diol forming), NADPH | H+ + (R)-lactaldehyde + NADPH <-> (R)-propane-1,2-diol + NADP+ | cytosol | 1.1.1.21 | ECP03023085_RS12675 | -
D-mannonate hydrolyase | D-Mannonate -> 2-Dehydro-3-deoxy-D-gluconate + H2O | cytosol | 4.2.1.8 | ECP03023085_RS25845 | -
L-ribulose-phosphate 4-epimerase | L-Ribulose 5-phosphate <-> D-xylulose 5-phosphate(2-) | cytosol | 5.1.3.4 | ECP03023085_RS01680 | -
Rhamnulokinase | ATP + L-xylulose <-> ADP + H+ + L-Xylulose 1-phosphate | cytosol | 2.7.1.5 | ECP03023085_RS23105 | -
xylose isomerase | aldehydo-D-xylose <-> D-xylulose | cytosol | 5.3.1.5 | ECP03023085_RS21430 | -
3-Dehydro-L-gulonate:NAD+ 2-oxidoreductase | 3-dehydro-L-gulonate + NADP+ <-> (4R,5S)-4,5,6-trihydroxy-2,3-dioxohexanoate + H+ + NADPH | cytosol | 1.1.1.130 | ECP03023085_RS21485 | -
2,3 dioxo-L-gulonate reductase | (4R,5S)-4,5,6-trihydroxy-2,3-dioxohexanoate + H+ + NADH -> 3-dehydro-L-gulonate + NAD+ | cytosol | 1.1.1.- | ECP03023085_RS21485 | -